Cysteine and methionine metabolism in Pectobacterium sp. (strain SCC3193)
Subsystem of Path2Models BMID000000142797, a genome-scale metabolic model of Pectobacterium sp. (strain SCC3193). It holds 34 reactions and 35 genes.
The model assigns no subsystems; reactions are grouped by the KEGG pathway of their KEGG reaction, so a group may be only a fragment of its pathway. Arrows are two-way because the pipeline did not curate directions.

1. ATP:L-aspartate 4-phosphotransferase (MNXR861_i), EC 2.7.2.4
   ATP + L-aspartate(1-) ⇌ 4-phosphonato-L-aspartic acid(2-) + ADP  (intracellular)
   Genes: W5S_0193 or W5S_4010 or W5S_4103
   KEGG R00480

2. L-Aspartate-4-semialdehyde:NADP+ oxidoreductase (phosphorylating) (MNXR832_i), EC 1.2.1.11
   H(+) + 4-phosphonato-L-aspartic acid(2-) + NADPH ⇌ L-aspartate 4-semialdehyde + NADP(+) + phosphate  (intracellular)
   Genes: W5S_4297
   KEGG R02291

3. L-Homoserine:NAD+ oxidoreductase (MNXR3044_i), EC 1.1.1.3
   H(+) + NADH(2-) + L-aspartate 4-semialdehyde ⇌ L-homoserine zwitterion + NAD(+)  (intracellular)
   Genes: W5S_0193 or W5S_4010
   KEGG R01773

4. L-homoserine:NADP+ oxidoreductase (MNXR3045_i), EC 1.1.1.3
   H(+) + L-aspartate 4-semialdehyde + NADPH ⇌ L-homoserine zwitterion + NADP(+)  (intracellular)
   Genes: W5S_0193 or W5S_4010
   KEGG R01775

5. Acetyl-CoA:L-homoserine O-acetyltransferase (MNXR3046_i), EC 2.3.1.31
   CoA + O-acetyl-L-homoserine zwitterion ⇌ acetyl-CoA(4-) + L-homoserine zwitterion  (intracellular)
   Genes: W5S_0442
   KEGG R01776

6. acetyl-CoA:L-serine O-acetyltransferase (MNXR4808_i), EC 2.3.1.30
   CoA + O-acetyl-L-serine zwitterion ⇌ acetyl-CoA(4-) + L-serine  (intracellular)
   Genes: W5S_4512
   KEGG R00586

7. L-Serine hydro-lyase (MNXR4815_i), EC 4.3.1.17
   2-aminoacrylic acid + H2O ⇌ L-serine  (intracellular)
   Genes: W5S_2163
   KEGG R00590

8. Succinyl-CoA:L-homoserine O-succinyltransferase (MNXR3051_i), EC 2.3.1.46
   CoA + O-succinyl-L-homoserinate(1-) ⇌ L-homoserine zwitterion + succinyl-CoA(5-)  (intracellular)
   Genes: W5S_4115
   KEGG R01777

9. S-methyl-5-thio-D-ribulose-1-phosphate hydro-lyase (MNXR3469_i), EC 4.2.1.109
   H2O + 5-(methylsulfanyl)-2,3-dioxopentyl phosphate(2-) ⇌ S-methyl-5-thio-D-ribulose 1-phosphate(2-)  (intracellular)
   Genes: W5S_3593
   KEGG R07392

10. 5-Methylthio-5-deoxy-D-ribose-1-phosphate ketol-isomerase (MNXR3650_i), EC 5.3.1.23
   S-methyl-5-thio-alpha-D-ribose 1-phosphate(2-) ⇌ S-methyl-5-thio-D-ribulose 1-phosphate(2-)  (intracellular)
   Genes: W5S_3585
   KEGG R04420

11. ATP:S5-methyl-5-thio-D-ribose 1-phosphotransferase (MNXR55736_i), EC 2.7.1.100
   H(+) + S-methyl-5-thio-alpha-D-ribose 1-phosphate(2-) + ADP ⇌ ATP + 5-S-methyl-5-thio-alpha-D-ribofuranose  (intracellular)
   Genes: W5S_3584
   KEGG R04143

12. Methylthioadenosine methylthioribohydrolase (MNXR55735_i), EC 3.2.2.16, 3.2.2.9
   adenine + 5-S-methyl-5-thio-alpha-D-ribofuranose ⇌ 5'-S-methyl-5'-thioadenosine + H2O  (intracellular)
   Genes: W5S_1083
   KEGG R01401

13. L-cystathionine L-homocysteine-lyase (deaminating; pyruvate-forming) (MNXR1361_i), EC 4.4.1.8
   H2O + L-cystathionine dizwitterion ⇌ homocysteine zwitterion + NH4(+) + pyruvate  (intracellular)
   Genes: W5S_0394 or W5S_0947
   KEGG R01286

14. 5-Methyltetrahydrofolate:L-homocysteine S-methyltransferase (MNXR3495_i), EC 2.1.1.13, 2.1.1.14
   L-methionine zwitterion + (6S)-5,6,7,8-tetrahydrofolate ⇌ homocysteine zwitterion + 5-methyltetrahydrofolate(2-)  (intracellular)
   Genes: W5S_4107 or W5S_1276 or W5S_2911 or W5S_3295 or W5S_4507
   KEGG R00946

15. 5-Methyltetrahydropteroyltri-L-glutamate:L-homocysteine S-methyltransferase (MNXR7613_i), EC 2.1.1.14
   homocysteine zwitterion + 5-methyltetrahydropteroyltri-L-glutamate(4-) ⇌ tetrahydropteroyltri-L-glutamate(4-) + L-methionine zwitterion  (intracellular)
   Genes: W5S_1276 or W5S_3295 or W5S_4507 or W5S_2911 or W5S_4107
   KEGG R04405

16. R07396 (MNXR32571_i), EC 2.6.1.2, 2.6.1.42, 2.6.1.5, 2.6.1.57, 2.6.1.6, 2.6.1.73
   4-methylthio-2-oxobutanoate + L-glutamate ⇌ 2-oxoglutarate + L-methionine zwitterion  (intracellular)
   Genes: W5S_3782
   KEGG R07396

17. ATP:L-methionine S-adenosyltransferase (MNXR3487_i), EC 2.5.1.6
   H2O + ATP + L-methionine zwitterion ⇌ diphosphate(3-) + S-adenosyl-L-methionine + phosphate  (intracellular)
   Genes: W5S_4051 or W5S_4247
   KEGG R00177

18. S-Adenosyl-L-methionine:DNA (cytosine-5-)-methyltransferase (MNXR59724_i), EC 2.1.1.37
   H(+) + a DNA 5-methylcytosine + S-adenosyl-L-homocysteine ⇌ DNA-Cytosines + S-adenosyl-L-methionine  (intracellular)
   Genes: W5S_1524 or W5S_1600
   KEGG R04858

19. S-Adenosyl-L-methionine:L-homocysteine S-methyltransferase (MNXR2929_i), EC 2.1.1.-, 2.1.1.10
   H(+) + S-adenosyl-L-homocysteine + L-methionine zwitterion ⇌ homocysteine zwitterion + S-adenosyl-L-methionine  (intracellular)
   Genes: W5S_2911 or W5S_1276 or W5S_3295 or W5S_4107 or W5S_4507
   KEGG R00650

20. S-(5-deoxy-D-ribos-5-yl)-L-homocysteine homocysteine-lyase [(4S)-4,5-dihydroxypentan-2,3-dione-forming] (MNXR4623_i), EC 4.4.1.21
   homocysteine zwitterion + (S)-4,5-dihydroxypentane-2,3-dione ⇌ S-(5-deoxy-D-ribos-5-yl)-L-homocysteine zwitterion  (intracellular)
   Genes: W5S_1019
   KEGG R01291

21. S-Adenosyl-L-homocysteine homocysteinylribohydrolase (MNXR579_i), EC 3.2.2.9
   adenine + S-(5-deoxy-D-ribos-5-yl)-L-homocysteine zwitterion ⇌ S-adenosyl-L-homocysteine + H2O  (intracellular)
   Genes: W5S_1083
   KEGG R00194

22. O-acetyl-L-homoserine:hydrogen sulfide S-(3-amino-3-carboxypropyl)transferase (MNXR30666_i), EC 2.5.1.49, 4.2.99.10, 4.2.99.8
   O-acetyl-L-homoserine zwitterion + hydrogen sulfide ⇌ homocysteine zwitterion + acetate  (intracellular)
   Genes: W5S_0820
   KEGG R01287

23. O3-acetyl-L-serine:hydrogen-sulfide 2-amino-2-carboxyethyltransferase (MNXR30965_i), EC 2.5.1.47, 2.5.1.49, 2.5.1.65, 4.2.99.8
   acetate + L-cysteine zwitterion ⇌ O-acetyl-L-serine zwitterion + hydrogen sulfide  (intracellular)
   Genes: W5S_0898 or W5S_0906 or W5S_3253
   KEGG R00897

24. O3-Acetyl-L-serine acetate-lyase (adding hydrogen sulfide) (MNXR1354_i), EC 2.5.1.47, 2.5.1.48
   H(+) + S-sulfo-L-cysteine + acetate ⇌ trioxidosulfanidosulfate(1-) + O-acetyl-L-serine zwitterion  (intracellular)
   Genes: W5S_0898
   KEGG R03132

25. 3-Mercaptopyruvate:cyanide sulfurtransferase (MNXR5885_i), EC 2.8.1.2
   pyruvate + trioxidosulfanidosulfate(1-) ⇌ 3-mercaptopyruvate + HSO(3)(-)  (intracellular)
   Genes: W5S_0942 or W5S_1163
   KEGG R03105

26. O-acetyl-L-homoserine acetate-lyase (L-homocysteine forming) (MNXR14935_i), EC 2.5.1.49
   H(+) + thioredoxin + trioxidosulfanidosulfate(1-) + O-acetyl-L-homoserine zwitterion ⇌ homocysteine zwitterion + thioredoxin disulfide + acetate + HSO(3)(-)  (intracellular)
   Genes: W5S_0820
   KEGG R02026

27. Trimethylaminoacetate:L-homosysteine S-methyltransferase (MNXR949_i), EC 2.1.1.5
   homocysteine zwitterion + betaine ⇌ N,N-dimethylglycine zwitterion + L-methionine zwitterion  (intracellular)
   Genes: W5S_1276 or W5S_2911 or W5S_3295 or W5S_4107 or W5S_4507
   KEGG R02821

28. L-Methionine:oxygen oxidoreductase (deaminating) (MNXR10201_i), EC 1.4.3.2
   H2O + dioxygen + L-methionine zwitterion ⇌ NH4(+) + hydrogen peroxide + 4-methylthio-2-oxobutanoate  (intracellular)
   Genes: W5S_3782
   KEGG R00648

29. 1,2-dihydroxy-5-(methylthio)pent-1-en-3-one:oxygen oxidoreductase (formate-forming) (MNXR57228_i), EC 1.13.11.54
   H(+) + 4-methylthio-2-oxobutanoate + formate ⇌ dioxygen + 1,2-dihydroxy-3-keto-5-methylthiopentene  (intracellular)
   Genes: W5S_1432 or W5S_3591
   KEGG R07364

30. 1,2-dihydroxy-5-(methylthio)pent-1-en-3-one:oxygen oxidoreductase (formate- and CO-forming) (MNXR60401_i), EC 1.13.11.53
   H(+) + dioxygen + 1,2-dihydroxy-3-keto-5-methylthiopentene ⇌ H(+) + 3-(methylthio)propionate + carbon monoxide(1+) + formate  (intracellular)
   Genes: W5S_1432 or W5S_3591
   KEGG R07363

31. 2-hydroxy-5-(methylthio)-3-oxopent-1-enyl phosphate phosphohydrolase (MNXR57244_i), EC 3.1.3.77, 3.1.3.87
   H2O + 5-(methylsulfanyl)-2,3-dioxopentyl phosphate(2-) ⇌ H(+) + 1,2-dihydroxy-3-keto-5-methylthiopentene + phosphate  (intracellular)
   Genes: W5S_3592
   KEGG R07394, R07395

32. L-Cystine L-Cysteine-lyase (deaminating) (MNXR1351_i), EC 4.4.1.1, 4.4.1.8
   H2O + L-cystine zwitterion ⇌ NH4(+) + pyruvate + 3-disulfanyl-L-alanine zwitterion  (intracellular)
   Genes: W5S_0394 or W5S_0947
   KEGG R02408

33. D-cysteine sulfide-lyase (deaminating; pyruvate-forming) (MNXR33930_i), EC 4.4.1.15
   H2O + D-cysteine zwitterion ⇌ H(+) + NH4(+) + pyruvate + hydrogen sulfide  (intracellular)
   Genes: W5S_1716
   KEGG R01874

34. L-Cysteine hydrogen-sulfide-lyase (deaminating; pyruvate-forming) (MNXR32753_i), EC 4.1.99.1, 4.4.1.1, 4.4.1.8
   H2O + L-cysteine zwitterion ⇌ H(+) + NH4(+) + pyruvate + hydrogen sulfide  (intracellular)
   Genes: W5S_0394 or W5S_0947
   KEGG R00782

Genes: W5S_0193, W5S_4010, W5S_4103, W5S_4297, W5S_3782, W5S_1432, W5S_3591, W5S_3593, W5S_3585, W5S_3584, W5S_1083, W5S_4107, W5S_1276, W5S_2911, W5S_3295, W5S_4507, W5S_0394, W5S_0947, W5S_4051, W5S_4247, W5S_1524, W5S_1600, W5S_1019, W5S_3592, W5S_0898, W5S_0906, W5S_3253, W5S_4512, W5S_2163, W5S_1716, W5S_0942, W5S_1163, W5S_0442, W5S_4115, W5S_0820